De Novo Triacylglycerol Biosynthesis TG(15:0/20:4(8Z,11Z,14Z,17Z)/22:4(7Z,10Z,13Z,16Z)) (SMP0073810, PW074826)

Organism: Bos taurus
Category: Metabolic

Steps
1. NADH + Dihydroxyacetone phosphate + Hydrogen Ion => NAD + Glycerol 3-phosphate; catalyst: Glycerol-3-phosphate dehydrogenase [NAD(+)], cytoplasmic (GPD1)
2. Pentadecanoyl-CoA + Glycerol 3-phosphate => Coenzyme A + LPA(15:0/0:0); catalyst: Dihydroxyacetone phosphate acyltransferase (GNPAT)
3. Transport: LPA(15:0/0:0) [Mitochondrial Outer Membrane] => LPA(15:0/0:0) [Endoplasmic Reticulum Membrane]
4. LPA(15:0/0:0) + Eicosatetraenoyl-CoA => Coenzyme A + PA(15:0/20:4(8Z,11Z,14Z,17Z)); catalyst: 1-acyl-sn-glycerol-3-phosphate acyltransferase alpha (AGPAT1)
5. Water + PA(15:0/20:4(8Z,11Z,14Z,17Z)) => DG(15:0/20:4(8Z,11Z,14Z,17Z)/0:0) + Phosphate; catalyst: Lipin 1 (LPIN1)
6. DG(15:0/20:4(8Z,11Z,14Z,17Z)/0:0) + Adrenoyl-CoA => Coenzyme A + TG(15:0/20:4(8Z,11Z,14Z,17Z)/22:4(7Z,10Z,13Z,16Z)); catalyst: Diacylglycerol O-acyltransferase 1 (DGAT1)

Linked pathways
Glycolysis via Dihydroxyacetone phosphate

Proteins
Glycerol-3-phosphate dehydrogenase [NAD(+)], cytoplasmic (GPD1, Q5EA88); Dihydroxyacetone phosphate acyltransferase (GNPAT, A4IF87); Lipin 1 (LPIN1, E1BPE8); Diacylglycerol O-acyltransferase 1 (DGAT1, Q8MK44); 1-acyl-sn-glycerol-3-phosphate acyltransferase alpha (AGPAT1, Q95JH2)

Metabolites
Adrenoyl-CoA; Coenzyme A; DG(15:0/20:4(8Z,11Z,14Z,17Z)/0:0); Dihydroxyacetone phosphate; Eicosatetraenoyl-CoA; Glycerol 3-phosphate; Hydrogen Ion; LPA(15:0/0:0); NAD; NADH; PA(15:0/20:4(8Z,11Z,14Z,17Z)); Pentadecanoyl-CoA; Phosphate; TG(15:0/20:4(8Z,11Z,14Z,17Z)/22:4(7Z,10Z,13Z,16Z)); Water

Description
A triglyceride (TG, triacylglycerol, TAG, or triacylglyceride) is an ester derived from glycerol and three fatty acids. Triglycerides are the main constituents of body fat in humans and other animals, as well as vegetable fat. They are also present in the blood to enable the bidirectional transference of adipose fat and blood glucose from the liver, and are a major component of human skin oils (Wikipedia). De novo biosynthesis of triglycerides is also known as the phosphatidic acid pathway, and it is mainly associated with the liver and adipose tissue. All membrane-localized enzymes are coloured dark green in the image. First, dihydroxyacetone phosphate (or glycerone phosphate) from glycolysis is used by the cytosolic enzyme glycerol-3-phosphate dehydrogenase [NAD(+)] to synthesize sn-glycerol 3-phosphate. Second, the mitochondrial outer membrane enzyme glycerol-3-phosphate acyltransferase esterifies an acyl-group to the sn-1 position of sn-glycerol 3-phosphate to form 1-acyl-sn-glycerol 3-phosphate (lysophosphatidic acid or LPA). The next three steps are localized to the endoplasmic reticulum membrane. The enzyme 1-acyl-sn-glycerol-3-phosphate acyltransferase converts LPA into phosphatidic acid (1,2-diacyl-sn-glycerol 3-phosphate) by esterifying an acyl-group to the sn-2 position of the glycerol backbone. Next, magnesium-dependent phosphatidate phosphatase catalyzes the conversion of phosphatidic acid into diacylglycerol. Last, the enzyme diacylglycerol O-acyltransferase synthesizes triacylglycerol from diacylglycerol and a fatty acyl-CoA.